One subsystem of CBS7960 (cdanielmachado/yeast_36_strains), a genome-scale metabolic model of Saccharomyces cerevisiae S288C: 4 reactions and 4 genes.
The model file names no subsystems; reactions are grouped by the subsystem or pathway that their identifiers have in BiGG, VMH, KEGG or MetaCyc, so a group may be only a fragment of its pathway.

- 2 Acetyl-CoA → Acetoacetyl-CoA + Coenzyme A in the cytosol. Acetyl-CoA C-acetyltransferase (EC 2.3.1.9), encoded by ERG10 [YPL028W].
- Acetyl-CoA + ATP + Bicarbonate ⇌ ADP + H+ + Malonyl CoA + Phosphate in the cytosol. Acetyl-CoA carboxylase (EC 6.4.1.2), encoded by ACC1 [YNR016C].
- Acyl carrier protein + Malonyl CoA ⇌ Coenzyme A + Malonyl-[acyl-carrier protein] in the cytosol. Malonyl-CoA-ACP transacylase (EC 2.3.1.-, 2.3.1.0, 2.3.1.39), encoded by FAS1 [YKL182W] and FAS2 [YPL231W].
- Acyl carrier protein + Acetyl-CoA ⇌ Acetyl-ACP + Coenzyme A in the cytosol. Acetyl-CoA ACP transacylase (EC 2.3.1.-, 2.3.1.179, 2.3.1.180), encoded by FAS1 [YKL182W] and FAS2 [YPL231W].

Subsystem: Membrane Lipid Metabolism